Path2Models BMID000000140663: Zeatin biosynthesis
Organism: Mycobacterium tuberculosis H37Rv
1 reaction and 1 gene.
The model assigns no subsystems; reactions are grouped by the KEGG pathway of their KEGG reaction, so a group may be only a fragment of its pathway. Arrows are two-way because the pipeline did not curate directions.

reaction | equation | compartment | EC | gene rule | PMID
delta2-isopentenyl-diphosphate:tRNA isopentenyltransferase | Dimethylallyl diphosphate + polynucleotide <=> diphosphate(3-) + tRNA containing 6-isopentenyladenosine | intracellular | 2.5.1.75, 2.5.1.8 | miaA | -